AGORA2 Yersinia pseudotuberculosis YPIII: Aminosugar metabolism
Organism: Yersinia pseudotuberculosis YPIII
16 reactions and 17 genes.

reaction | equation | compartment | EC | gene rule | PMID
N-Acetylneuraminate lyase | N-acetylneuraminate → N-acetyl-D-mannosamine + Pyruvate | cytosol | 4.1.3.3 | g.1842.peg.966 or g.1842.peg.966 | -
N-Acetyl-D-Mannosamine Kinase | N-acetyl-D-mannosamine + ATP → N-acetyl-D-mannosamine 6-phosphate(2-) + ADP + H+ | cytosol | 2.7.1.60 | g.1842.peg.886 | -
N-acetylmannosamine 6-phosphate epimerase | N-acetyl-D-mannosamine 6-phosphate(2-) ⇌ N-acetyl-D-glucosamine 6-phosphate(2-) | cytosol | 5.1.3.9 | g.1842.peg.763 | -
Phosphoacetylglucosamine Mutase | N-acetyl-D-glucosamine 6-phosphate(2-) ⇌ N-Acetyl-D-glucosamine 1-phosphate | cytosol | 5.4.2.3 | g.1842.peg.3039 | -
UDP-N-Acetylglucosamine Diphosphorylase | N-Acetyl-D-glucosamine 1-phosphate + H+ + UTP → Diphosphate + UDP-N-acetyl-alpha-D-glucosamine(2-) | cytosol | 2.7.7.23 | 502800.6.4566_5_4.peg | -
UDP-N-acetylglucosamine 2-epimerase | UDP-N-acetyl-alpha-D-glucosamine(2-) ⇌ UDP-N-acetyl-D-mannosamine | cytosol | 5.1.3.14 | g.1842.peg.3882 | -
UDP-N-acetyl-D-mannosamine oxidoreductase | H2O + 2 NAD+ + UDP-N-acetyl-D-mannosamine → 3 H+ + 2 NADH + UDP-N-acetyl-D-mannosaminouronate | cytosol | 1.1.1.336 | g.1842.peg.3771 | -
UDP-N-acetyl-D-glucosamine 2-epimerase (Hydrolysis) | H2O + UDP-N-acetyl-alpha-D-glucosamine(2-) ⇌ N-acetyl-D-mannosamine + H+ + UDP | cytosol | 3.2.1.183, 5.1.3.14, 5.1.3.7 | g.1842.peg.3882 | -
UDP-N-Acetylglucosamine 4-Epimerase | UDP-N-acetyl-alpha-D-glucosamine(2-) ⇌ UDP-N-acetyl-D-galactosamine(2-) | cytosol | 5.1.3.7 | g.1842.peg.2831 or (g.1842.peg.2831 or g.1842.peg.2899) | -
UDP-N-acetylglucosamine acyltransferase | (R)-3-Hydroxytetradecanoyl-[acyl-carrier protein] + UDP-N-acetyl-alpha-D-glucosamine(2-) ⇌ acyl carrier protein + UDP-3-O-(3-hydroxytetradecanoyl)-N-acetylglucosamine | cytosol | 2.3.1.129 | g.1842.peg.26 | -
UDP-N-acetylglucosamine 1-carboxyvinyltransferase (EC 2.5.1.7) | Phosphoenolpyruvate + UDP-N-acetyl-alpha-D-glucosamine(2-) ⇌ phosphate + UDP-N-acetyl-3-O-(1-carboxyvinyl)-D-glucosamine | cytosol | 2.5.1.7 | g.1842.peg.4508 | -
N-Acetylglucosamine-6-Phosphate Deacetylase | N-acetyl-D-glucosamine 6-phosphate(2-) + H2O → Acetate + D-Glucosamine 6-phosphate | cytosol | 3.5.1.25 | g.1842.peg.2195 | -
Glucosamine-6-Phosphate Deaminase | D-Glucosamine 6-phosphate + H2O → D-Fructose 6-phosphate + Ammonium | cytosol | 3.5.99.6 | g.1842.peg.2425 | -
Glutamine-Fructose-6-Phosphate Transaminase | D-Fructose 6-phosphate + L-glutamine → D-Glucosamine 6-phosphate + L-glutamate | cytosol | 2.6.1.16 | 502800.6.4567.peg | -
Hexosaminidase | N,N-diacetylchitobiose + H2O ⇌ 2 N-acetyl-D-glucosamine | cytosol | 3.2.1.52 | g.1842.peg.2233 | -
CDPglucose 4,6-hydro-lyase | CDPglucose → CDP-4-dehydro-6-deoxy-D-glucose + H2O | cytosol | 4.2.1.45 | g.1842.peg.2089 or g.1842.peg.4189 | -

Genes: g.1842.peg.3039, g.1842.peg.966, g.1842.peg.2195, g.1842.peg.2233, g.1842.peg.763, g.1842.peg.886, g.1842.peg.2089, g.1842.peg.4189, g.1842.peg.2425, 502800.6.4567.peg, g.1842.peg.3771, g.1842.peg.3882, g.1842.peg.2831, g.1842.peg.2899, g.1842.peg.26, g.1842.peg.4508, 502800.6.4566_5_4.peg